644 (emmaatlls/git_repository_emma): Cysteine Metabolism
Organism: an organism or community that the file does not name
19 reactions and 29 genes.
The model file names no subsystems; reactions are grouped by the subsystem or pathway that their identifiers have in BiGG, VMH, KEGG or MetaCyc, so a group may be only a fragment of its pathway.

1. 3-sulfino-alanine transaminase (irreversible) (3SALATAi), EC 2.6.1.1
   3-Sulfino-L-alanine + 2-Oxoglutarate + H+ ⇌ 3-Sulfinopyruvate + L-Glutamate  (cytosol)
   Genes: JMCDPC_02871
   MetaNetX MNXR94980

2. Alanyl aminopeptidase (cys-gly) (AMPTASECG), EC 3.4.11.1, 3.4.11.2, 3.4.11.23, 3.4.13.-, 3.4.13.18
   Cys Gly + H2O → L-Cysteine + Glycine  (cytosol)
   Genes: JMCDPC_00055 or JMCDPC_02794 or JMCDPC_03150 or JMCDPC_03389 or (JMCDPC_00076 and JMCDPC_02469)
   Rhea 28783, 28784; KEGG R00899; MetaNetX MNXR95828

3. Cysteine Desulfhydrase (CYSDS), EC 4.4.1.1, 4.4.1.28, 4.4.1.8
   L-Cysteine + H2O → Hydrogen sulfide + Ammonium + Pyruvate  (cytosol)
   Genes: JMCDPC_00514 or JMCDPC_02759 or JMCDPC_03208 or JMCDPC_04796
   Rhea 24931, 24932; KEGG R00782; MetaNetX MNXR96994

4. Cysteine synthase (CYSS), EC 2.5.1.47, 2.5.1.65
   O-Acetyl-L-serine + Hydrogen sulfide → Acetate + L-Cysteine + H+  (cytosol)
   Genes: JMCDPC_01204 or JMCDPC_01844 or JMCDPC_02144 or JMCDPC_02338
   Rhea 14829, 14830; KEGG R00897; MetaNetX MNXR97007

5. Cysteine desulfurase (CYSDSF)
   L-Cysteine ⇌ L-Alanine + Sulfur  (cytosol)
   Genes: JMCDPC_02794
   MetaNetX MNXR138195

6. Cysteine transaminase (CYSTA), EC 2.6.1.1, 2.6.1.3
   2-Oxoglutarate + L-Cysteine → L-Glutamate + Mercaptopyruvate  (cytosol)
   Genes: JMCDPC_02871 or JMCDPC_03962
   Rhea 17441, 17442; KEGG R00895, R00896; MetaNetX MNXR96990

7. Cysteine synthase (CYSS_2), EC 2.5.1.47, 2.5.1.65
   O-Acetyl-L-serine + Hydrogen sulfide → Acetate + L-Cysteine + H+  (cytosol)
   Genes: JMCDPC_01204
   Rhea 14829, 14830; KEGG R00897; MetaNetX MNXR97007

8. ASPA2
   3-Sulfino-L-alanine + 2-Oxoglutarate + H+ → 3-Sulfinopyruvate + L-Glutamate  (cytosol)
   Genes: JMCDPC_03962

9. D-cysteine desulfhydrase (CYSDDS), EC 4.4.1.15
   D-Cysteine + H2O → Hydrogen sulfide + Ammonium + Pyruvate  (cytosol)
   Genes: JMCDPC_04796
   Rhea 11268, 11269; KEGG R01874; MetaNetX MNXR96992

10. Sulfate adenyltransferase (SADT2), EC 2.7.7.4
   ATP + GTP + H2O + Sulfate → Adenosine 5'-phosphosulfate + GDP + Phosphate + Diphosphate  (cytosol)
   Genes: JMCDPC_02507
   MetaNetX MNXR104241

11. Adenylyl-sulfate kinase (ADSK), EC 2.7.1.25
   Adenosine 5'-phosphosulfate + ATP → ADP + H+ + 3'-Phosphoadenylyl sulfate  (cytosol)
   Genes: JMCDPC_00258 or JMCDPC_02507
   Rhea 24152, 24153; KEGG R00509; MetaNetX MNXR95159

12. Phosphoadenylyl-sulfate reductase (thioredoxin) (PAPSR), EC 1.8.4.8
   3'-Phosphoadenylyl sulfate + Reduced thioredoxin → 2 H+ + Adenosine 3',5'-bisphosphate + Sulfite + Oxidized thioredoxin  (cytosol)
   Genes: JMCDPC_00029 or JMCDPC_01056 or JMCDPC_02404 or JMCDPC_02509 or (JMCDPC_01056 and JMCDPC_02509)
   KEGG R02021; MetaNetX MNXR102376

13. 3',5'-bisphosphate nucleotidase (BPNT), EC 3.1.3.7, 3.1.3.97
   H2O + Adenosine 3',5'-bisphosphate → AMP + Phosphate  (cytosol)
   Genes: JMCDPC_02276
   Rhea 10040, 10041; KEGG R00188; MetaNetX MNXR96321

14. Sulfite reductase (NADPH2) (SULR), EC 1.8.1.2
   5 H+ + 3 NADPH + Sulfite → 3 H2O + Hydrogen sulfide + 3 NADP+  (cytosol)
   Genes: JMCDPC_02511 or (JMCDPC_02511 and JMCDPC_04272)
   Rhea 13801, 13802; KEGG R00858; MetaNetX MNXR104650

15. Phosphoadenylyl-sulfate reductase (glutaredoxin) (PAPSR2), EC 1.8.4.8
   Glutaredoxin (reduced) + 3'-Phosphoadenylyl sulfate → Glutaredoxin (oxidized) + 2 H+ + Adenosine 3',5'-bisphosphate + Sulfite  (cytosol)
   Genes: JMCDPC_01411 or JMCDPC_02509 or JMCDPC_04226 or (JMCDPC_01411 and JMCDPC_02509) or (JMCDPC_02509 and JMCDPC_04226)
   MetaNetX MNXR102377

16. Serine O-acetyltransferase (SERAT), EC 2.3.1.30
   Acetyl-CoA + L-Serine ⇌ O-Acetyl-L-serine + CoA  (cytosol)
   Genes: JMCDPC_01957 or JMCDPC_03913
   Rhea 24560, 24561; KEGG R00586; MetaNetX MNXR104275

17. Cysteine synthase  Thiosulfate (AHSERL4), EC 2.5.1.47, 2.5.1.49, 4.2.99.8
   O-Acetyl-L-serine + Reduced thioredoxin + Thiosulfate → Acetate + L-Cysteine + H+ + Sulfite + Oxidized thioredoxin  (cytosol)
   Genes: JMCDPC_01204 or JMCDPC_01844
   KEGG R04859; MetaNetX MNXR95636

18. O-acetyl-L-serine sulfhydrylase (SLCYSS), EC 2.5.1.47
   O-Acetyl-L-serine + Thiosulfate → Acetate + S-Sulfo-L-cysteine  (cytosol)
   Genes: JMCDPC_01204 or JMCDPC_01844
   Rhea 30891, 30892; KEGG R03132; MetaNetX MNXR95415

19. S-sulfo-L-cysteine sulfite lyase (SCYSSL)
   2 Reduced glutathione + S-Sulfo-L-cysteine → L-Cysteine + Oxidized glutathione + H+ + Sulfite  (cytosol)
   MetaNetX MNXR104299